M_tuberculosis_iNJ661m (ankueken/network_reduction_by_balanced_complexes): Histidine metabolism
Organism: Mycobacterium tuberculosis H37Rv
10 reactions and 10 genes.
The model file names no subsystems; reactions are grouped by the subsystem or pathway that their identifiers have in BiGG, VMH, KEGG or MetaCyc, so a group may be only a fragment of its pathway.

- L-Glutamine + 5-5-phospho-1-deoxyribulos-1-ylamino-methylideneamino-1-5-phosphoribosyl-imidazole-4-carboxamide -> 5-Amino-1-5-Phospho-D-ribosyl-imidazole-4-carboxamide + D-erythro-1-Imidazol-4-yl-glycerol-3-phosphate + L-Glutamate + H in the cytoplasm. Imidazole glycerol 3 phosphate synthase (EC 2.4.2.-, 4.1.3.-, 4.3.2.), encoded by hisF.
- D-erythro-1-Imidazol-4-yl-glycerol-3-phosphate -> H2O + 3-Imidazol-4-yl-2-oxopropyl-phosphate in the cytoplasm. imidazoleglycerol phosphate dehydratase (EC 4.2.1.19), encoded by hisB.
- L-Glutamate + 3-Imidazol-4-yl-2-oxopropyl-phosphate -> 2-Oxoglutarate + L-Histidinol-phosphate in the cytoplasm. histidinol phosphate transaminase (EC 2.6.1.9), encoded by hisC1 or cobC or hisC2.
- H2O + L-Histidinol-phosphate -> L-Histidinol + Phosphate in the cytoplasm. histidinol phosphatase (EC 3.1.3.15), no gene assigned.
- H2O + L-Histidinol + 2 Nicotinamide-adenine-dinucleotide -> 3 H + L-Histidine + 2 Nicotinamide-adenine-dinucleotide-reduced in the cytoplasm. histidinol dehydrogenase (EC 1.1.1.23), encoded by hisD.
- ATP + 5-Phospho-alpha-D-ribose-1-diphosphate -> Diphosphate + 1-5-Phosphoribosyl-ATP in the cytoplasm. ATP phosphoribosyltransferase (EC 2.4.2.17), encoded by hisG.
- H2O + 1-5-Phosphoribosyl-ATP -> H + Diphosphate + 1-5-Phosphoribosyl-AMP in the cytoplasm. phosphoribosyl ATP pyrophosphatase (EC 3.6.1.31), encoded by hisE.
- H2O + 1-5-Phosphoribosyl-AMP -> 1-5-Phosphoribosyl-5-5-phosphoribosylamino-methylideneaminoimidazole-4-carboxamide in the cytoplasm. phosphoribosyl AMP cyclohydrolase (EC 3.5.4.19), encoded by hisI.
- ATP + alpha-D-Ribose-5-phosphate -> AMP + H + 5-Phospho-alpha-D-ribose-1-diphosphate in the cytoplasm. phosphoribosylpyrophosphate synthetase (EC 2.7.6.1), encoded by prsA.
- AMP + H + 5-Phospho-alpha-D-ribose-1-diphosphate -> ATP + alpha-D-Ribose-5-phosphate in the cytoplasm. phosphoribosylpyrophosphate synthetase (EC 2.7.6.1), encoded by prsA.